A KEGG organism pathway
Organism: Bacillus wiedmannii (Prokaryotes > Bacteria > Bacilli > Bacillus) (part 1 of 8)
Derived from the reference map by orthology, which does not show that the pathway is active here.

Reaction sequence 1:
(1) Acetyl-[acyl-carrier protein] + Malonyl-[acyl-carrier protein] <=> Acetoacetyl-[acp]. Acetyl-[acyl-carrier protein] + Malonyl-[acyl-carrier protein] <=> Acetoacetyl-[acp] + CO2 + Acyl-carrier protein (R04355, EC 2.3.1.179). Catalysed by 3-oxoacyl-[acyl-carrier-protein] synthase II: fabF (CT694_06405), CT694_32635.
(2) Acetoacetyl-[acp] <=> (3R)-3-Hydroxybutanoyl-[acyl-carrier protein]. (3R)-3-Hydroxybutanoyl-[acyl-carrier protein] + NADP+ <=> Acetoacetyl-[acp] + NADPH + H+ (R04533, EC 1.1.1.100). Catalysed by 3-oxoacyl-[acyl-carrier protein] reductase: CT694_01015, CT694_09895, CT694_17675, CT694_18910, CT694_20390, CT694_20725, fabG (CT694_24715), CT694_30300, fabG (CT694_32605).
(3) (3R)-3-Hydroxybutanoyl-[acyl-carrier protein] <=> But-2-enoyl-[acyl-carrier protein]. (3R)-3-Hydroxybutanoyl-[acyl-carrier protein] <=> But-2-enoyl-[acyl-carrier protein] + H2O (R04428, EC 4.2.1.59). Catalysed by 3-hydroxyacyl-[acyl-carrier-protein] dehydratase: CT694_15460, fabZ (CT694_28320), CT694_32615.
(4) But-2-enoyl-[acyl-carrier protein] <=> Butyryl-[acp]. Butyryl-[acp] + NAD+ <=> But-2-enoyl-[acyl-carrier protein] + NADH + H+ (R04429, EC 1.3.1.9). Catalysed by enoyl-[acyl-carrier protein] reductase I: CT694_06625. Alternatively: Butyryl-[acp] + NADP+ <=> But-2-enoyl-[acyl-carrier protein] + NADPH + H+ (R04430, EC 1.3.1.10). Catalysed by enoyl-[acyl-carrier protein] reductase I: CT694_06625.
(5) Butyryl-[acp] + Malonyl-[acyl-carrier protein] <=> 3-Oxohexanoyl-[acp]. Butyryl-[acp] + Malonyl-[acyl-carrier protein] <=> 3-Oxohexanoyl-[acp] + CO2 + Acyl-carrier protein (R04952, EC 2.3.1.179). Catalysed by 3-oxoacyl-[acyl-carrier-protein] synthase II: fabF, CT694_32635.
(6) 3-Oxohexanoyl-[acp] <=> (3R)-3-Hydroxyhexanoyl-[acyl-carrier protein]. (3R)-3-Hydroxyhexanoyl-[acyl-carrier protein] + NADP+ <=> 3-Oxohexanoyl-[acp] + NADPH + H+ (R04953, EC 1.1.1.100). Catalysed by 3-oxoacyl-[acyl-carrier protein] reductase: CT694_01015, CT694_09895, CT694_17675, CT694_18910, CT694_20390, CT694_20725, fabG, CT694_30300.
(7) (3R)-3-Hydroxyhexanoyl-[acyl-carrier protein] <=> trans-Hex-2-enoyl-[acp]. (3R)-3-Hydroxyhexanoyl-[acyl-carrier protein] <=> trans-Hex-2-enoyl-[acp] + H2O (R04954, EC 4.2.1.59). Catalysed by 3-hydroxyacyl-[acyl-carrier-protein] dehydratase: CT694_15460, fabZ, CT694_32615.
(8) trans-Hex-2-enoyl-[acp] <=> Hexanoyl-[acp]. Hexanoyl-[acp] + NAD+ <=> trans-Hex-2-enoyl-[acp] + NADH + H+ (R04955, EC 1.3.1.9). Catalysed by enoyl-[acyl-carrier protein] reductase I: CT694_06625. Alternatively: Hexanoyl-[acp] + NADP+ <=> trans-Hex-2-enoyl-[acp] + NADPH + H+ (R04956, EC 1.3.1.10). Catalysed by enoyl-[acyl-carrier protein] reductase I: CT694_06625.
(9) Hexanoyl-[acp] + Malonyl-[acyl-carrier protein] <=> 3-Oxooctanoyl-[acp]. Hexanoyl-[acp] + Malonyl-[acyl-carrier protein] <=> 3-Oxooctanoyl-[acp] + CO2 + Acyl-carrier protein (R04957, EC 2.3.1.179). Catalysed by 3-oxoacyl-[acyl-carrier-protein] synthase II: fabF, CT694_32635.
(10) 3-Oxooctanoyl-[acp] <=> (3R)-3-Hydroxyoctanoyl-[acyl-carrier protein]. (3R)-3-Hydroxyoctanoyl-[acyl-carrier protein] + NADP+ <=> 3-Oxooctanoyl-[acp] + NADPH + H+ (R04536, EC 1.1.1.100). Catalysed by 3-oxoacyl-[acyl-carrier protein] reductase: CT694_01015, CT694_09895, CT694_17675, CT694_18910, CT694_20390, CT694_20725, fabG, CT694_30300.
(11) (3R)-3-Hydroxyoctanoyl-[acyl-carrier protein] <=> trans-Oct-2-enoyl-[acp]. (3R)-3-Hydroxyoctanoyl-[acyl-carrier protein] <=> trans-Oct-2-enoyl-[acp] + H2O (R04537, EC 4.2.1.59). Catalysed by 3-hydroxyacyl-[acyl-carrier-protein] dehydratase: CT694_15460, fabZ, CT694_32615.
(12) trans-Oct-2-enoyl-[acp] <=> Octanoyl-[acp]. Octanoyl-[acp] + NAD+ <=> trans-Oct-2-enoyl-[acp] + NADH + H+ (R04958, EC 1.3.1.9). Catalysed by enoyl-[acyl-carrier protein] reductase I: CT694_06625. Alternatively: Octanoyl-[acp] + NADP+ <=> trans-Oct-2-enoyl-[acp] + NADPH + H+ (R04959, EC 1.3.1.10). Catalysed by enoyl-[acyl-carrier protein] reductase I: CT694_06625.
(13) Octanoyl-[acp] + Malonyl-[acyl-carrier protein] <=> 3-Oxodecanoyl-[acp]. Octanoyl-[acp] + Malonyl-[acyl-carrier protein] <=> 3-Oxodecanoyl-[acp] + CO2 + Acyl-carrier protein (R04960, EC 2.3.1.179). Catalysed by 3-oxoacyl-[acyl-carrier-protein] synthase II: fabF, CT694_32635.
(14) 3-Oxodecanoyl-[acp] <=> (3R)-3-Hydroxydecanoyl-[acyl-carrier protein]. (3R)-3-Hydroxydecanoyl-[acyl-carrier protein] + NADP+ <=> 3-Oxodecanoyl-[acp] + NADPH (R04534, EC 1.1.1.100). Catalysed by 3-oxoacyl-[acyl-carrier protein] reductase: CT694_01015, CT694_09895, CT694_17675, CT694_18910, CT694_20390, CT694_20725, fabG, CT694_30300.
(15) (3R)-3-Hydroxydecanoyl-[acyl-carrier protein] <=> trans-Dec-2-enoyl-[acp]. (3R)-3-Hydroxydecanoyl-[acyl-carrier protein] <=> trans-Dec-2-enoyl-[acp] + H2O (R04535, EC 4.2.1.59). Catalysed by 3-hydroxyacyl-[acyl-carrier-protein] dehydratase: CT694_15460, fabZ, CT694_32615.
(16) trans-Dec-2-enoyl-[acp] <=> Decanoyl-[acp]. Decanoyl-[acp] + NAD+ <=> trans-Dec-2-enoyl-[acp] + NADH + H+ (R04961, EC 1.3.1.9). Catalysed by enoyl-[acyl-carrier protein] reductase I: CT694_06625. Alternatively: Decanoyl-[acp] + NADP+ <=> trans-Dec-2-enoyl-[acp] + NADPH + H+ (R04962, EC 1.3.1.10). Catalysed by enoyl-[acyl-carrier protein] reductase I: CT694_06625.
(17) Decanoyl-[acp] + Malonyl-[acyl-carrier protein] <=> 3-Oxododecanoyl-[acp]. Decanoyl-[acp] + Malonyl-[acyl-carrier protein] <=> 3-Oxododecanoyl-[acp] + CO2 + Acyl-carrier protein (R04963, EC 2.3.1.179). Catalysed by 3-oxoacyl-[acyl-carrier-protein] synthase II: fabF, CT694_32635.
(18) 3-Oxododecanoyl-[acp] <=> (3R)-3-Hydroxydodecanoyl-[acyl-carrier protein]. (3R)-3-Hydroxydodecanoyl-[acyl-carrier protein] + NADP+ <=> 3-Oxododecanoyl-[acp] + NADPH + H+ (R04964, EC 1.1.1.100). Catalysed by 3-oxoacyl-[acyl-carrier protein] reductase: CT694_01015, CT694_09895, CT694_17675, CT694_18910, CT694_20390, CT694_20725, fabG, CT694_30300.
(19) (3R)-3-Hydroxydodecanoyl-[acyl-carrier protein] <=> trans-Dodec-2-enoyl-[acp]. (3R)-3-Hydroxydodecanoyl-[acyl-carrier protein] <=> trans-Dodec-2-enoyl-[acp] + H2O (R04965, EC 4.2.1.59). Catalysed by 3-hydroxyacyl-[acyl-carrier-protein] dehydratase: CT694_15460, fabZ, CT694_32615.
(20) trans-Dodec-2-enoyl-[acp] <=> Dodecanoyl-[acyl-carrier protein]. Dodecanoyl-[acyl-carrier protein] + NAD+ <=> trans-Dodec-2-enoyl-[acp] + NADH + H+ (R04724, EC 1.3.1.9). Catalysed by enoyl-[acyl-carrier protein] reductase I: CT694_06625. Alternatively: Dodecanoyl-[acyl-carrier protein] + NADP+ <=> trans-Dodec-2-enoyl-[acp] + NADPH + H+ (R04725, EC 1.3.1.10). Catalysed by enoyl-[acyl-carrier protein] reductase I: CT694_06625.
(21) Dodecanoyl-[acyl-carrier protein] + Malonyl-[acyl-carrier protein] <=> 3-Oxotetradecanoyl-[acp]. Dodecanoyl-[acyl-carrier protein] + Malonyl-[acyl-carrier protein] <=> 3-Oxotetradecanoyl-[acp] + CO2 + Acyl-carrier protein (R04726, EC 2.3.1.179). Catalysed by 3-oxoacyl-[acyl-carrier-protein] synthase II: fabF, CT694_32635.
(22) 3-Oxotetradecanoyl-[acp] <=> (3R)-3-Hydroxytetradecanoyl-[acyl-carrier protein]. (3R)-3-Hydroxytetradecanoyl-[acyl-carrier protein] + NADP+ <=> 3-Oxotetradecanoyl-[acp] + NADPH + H+ (R04566, EC 1.1.1.100). Catalysed by 3-oxoacyl-[acyl-carrier protein] reductase: CT694_01015, CT694_09895, CT694_17675, CT694_18910, CT694_20390, CT694_20725, fabG, CT694_30300.
(23) (3R)-3-Hydroxytetradecanoyl-[acyl-carrier protein] <=> trans-Tetradec-2-enoyl-[acp]. (3R)-3-Hydroxytetradecanoyl-[acyl-carrier protein] <=> trans-Tetradec-2-enoyl-[acp] + H2O (R04568, EC 4.2.1.59). Catalysed by 3-hydroxyacyl-[acyl-carrier-protein] dehydratase: CT694_15460, fabZ, CT694_32615.
(24) trans-Tetradec-2-enoyl-[acp] <=> Tetradecanoyl-[acp]. Tetradecanoyl-[acp] + NAD+ <=> trans-Tetradec-2-enoyl-[acp] + NADH + H+ (R04966, EC 1.3.1.9). Catalysed by enoyl-[acyl-carrier protein] reductase I: CT694_06625. Alternatively: Tetradecanoyl-[acp] + NADP+ <=> trans-Tetradec-2-enoyl-[acp] + NADPH + H+ (R04967, EC 1.3.1.10). Catalysed by enoyl-[acyl-carrier protein] reductase I: CT694_06625.
(25) Tetradecanoyl-[acp] + Malonyl-[acyl-carrier protein] <=> 3-Oxohexadecanoyl-[acp]. Tetradecanoyl-[acp] + Malonyl-[acyl-carrier protein] <=> 3-Oxohexadecanoyl-[acp] + CO2 + Acyl-carrier protein (R04968, EC 2.3.1.179). Catalysed by 3-oxoacyl-[acyl-carrier-protein] synthase II: fabF, CT694_32635.
(26) 3-Oxohexadecanoyl-[acp] <=> (3R)-3-Hydroxypalmitoyl-[acyl-carrier protein]. (3R)-3-Hydroxypalmitoyl-[acyl-carrier protein] + NADP+ <=> 3-Oxohexadecanoyl-[acp] + NADPH + H+ (R04543, EC 1.1.1.100). Catalysed by 3-oxoacyl-[acyl-carrier protein] reductase: CT694_01015, CT694_09895, CT694_17675, CT694_18910, CT694_20390, CT694_20725, fabG, CT694_30300.
(27) (3R)-3-Hydroxypalmitoyl-[acyl-carrier protein] <=> trans-Hexadec-2-enoyl-[acp]. (3R)-3-Hydroxypalmitoyl-[acyl-carrier protein] <=> trans-Hexadec-2-enoyl-[acp] + H2O (R04544, EC 4.2.1.59). Catalysed by 3-hydroxyacyl-[acyl-carrier-protein] dehydratase: CT694_15460, fabZ, CT694_32615.
(28) trans-Hexadec-2-enoyl-[acp] <=> Hexadecanoyl-[acp]. Hexadecanoyl-[acp] + NAD+ <=> trans-Hexadec-2-enoyl-[acp] + NADH + H+ (R04969, EC 1.3.1.9). Catalysed by enoyl-[acyl-carrier protein] reductase I: CT694_06625. Alternatively: Hexadecanoyl-[acp] + NADP+ <=> trans-Hexadec-2-enoyl-[acp] + NADPH + H+ (R04970, EC 1.3.1.10). Catalysed by enoyl-[acyl-carrier protein] reductase I: CT694_06625.

Reaction sequence 2:
(1) Acetyl-CoA + Oxaloacetate <=> Citrate. Citrate + CoA <=> Acetyl-CoA + H2O + Oxaloacetate (R00351, EC 2.3.3.1, 2.3.3.5). Catalysed by citrate synthase: CT694_12400; 2-methylcitrate synthase: CT694_24540.
(2) Citrate <=> Isocitrate. Citrate <=> cis-Aconitate + H2O (R01325, EC 4.2.1.3). Catalysed by aconitate hydratase A / 2-methylisocitrate dehydratase: acnA (CT694_19225). Then: Isocitrate <=> cis-Aconitate + H2O (R01900, EC 4.2.1.3). Catalysed by aconitate hydratase A / 2-methylisocitrate dehydratase: acnA. Alternatively: Citrate <=> Isocitrate (R01324, EC 4.2.1.3). Catalysed by aconitate hydratase A / 2-methylisocitrate dehydratase: acnA.
(3) Isocitrate <=> 2-Oxoglutarate. Isocitrate + NADP+ <=> Oxalosuccinate + NADPH + H+ (R01899, EC 1.1.1.42). Catalysed by isocitrate dehydrogenase: CT694_24535. Then: Oxalosuccinate <=> 2-Oxoglutarate + CO2 (R00268, EC 1.1.1.42). Catalysed by isocitrate dehydrogenase: CT694_24535. Alternatively: Isocitrate + NADP+ <=> 2-Oxoglutarate + CO2 + NADPH + H+ (R00267, EC 1.1.1.42). Catalysed by isocitrate dehydrogenase: CT694_24535.
(4) 2-Oxoglutarate + Enzyme N6-(lipoyl)lysine => [Dihydrolipoyllysine-residue succinyltransferase] S-succinyldihydrolipoyllysine. 2-Oxoglutarate + Thiamin diphosphate <=> 3-Carboxy-1-hydroxypropyl-ThPP + CO2 (R00621, EC 1.2.4.2). Catalysed by 2-oxoglutarate dehydrogenase E1 component: CT694_06820. Then: 3-Carboxy-1-hydroxypropyl-ThPP + Enzyme N6-(lipoyl)lysine <=> [Dihydrolipoyllysine-residue succinyltransferase] S-succinyldihydrolipoyllysine + Thiamin diphosphate (R03316, EC 1.2.4.2). Catalysed by 2-oxoglutarate dehydrogenase E1 component: CT694_06820. Alternatively: 2-Oxoglutarate + Enzyme N6-(lipoyl)lysine <=> [Dihydrolipoyllysine-residue succinyltransferase] S-succinyldihydrolipoyllysine + CO2 (R01700, EC 1.2.4.2). Catalysed by 2-oxoglutarate dehydrogenase E1 component: CT694_06820.
(5) [Dihydrolipoyllysine-residue succinyltransferase] S-succinyldihydrolipoyllysine => Succinyl-CoA + Enzyme N6-(dihydrolipoyl)lysine. Succinyl-CoA + Enzyme N6-(dihydrolipoyl)lysine <=> CoA + [Dihydrolipoyllysine-residue succinyltransferase] S-succinyldihydrolipoyllysine (R02570, EC 2.3.1.61). Catalysed by 2-oxoglutarate dehydrogenase E2 component (dihydrolipoamide succinyltransferase): CT694_06815.
(6) Enzyme N6-(dihydrolipoyl)lysine <=> Enzyme N6-(lipoyl)lysine. Enzyme N6-(dihydrolipoyl)lysine + NAD+ <=> Enzyme N6-(lipoyl)lysine + NADH + H+ (R07618, EC 1.8.1.4). Catalysed by dihydrolipoyl dehydrogenase: lpdA (CT694_14780), lpdA (CT694_21345), lpdA (CT694_22410).
* Alternative to steps 4-5: 2-Oxoglutarate <=> Succinyl-CoA. 2 Reduced ferredoxin + Succinyl-CoA + CO2 + 2 H+ <=> 2 Oxidized ferredoxin + 2-Oxoglutarate + CoA (R01197, EC 1.2.7.11, 1.2.7.3). Catalysed by 2-oxoglutarate/2-oxoacid ferredoxin oxidoreductase subunit alpha: CT694_20335; 2-oxoglutarate/2-oxoacid ferredoxin oxidoreductase subunit beta: CT694_20330.
(7) Succinyl-CoA <=> Succinate. ATP + Succinate + CoA <=> ADP + Orthophosphate + Succinyl-CoA (R00405, EC 6.2.1.5). Catalysed by succinyl-CoA synthetase alpha subunit: CT694_20645; succinyl-CoA synthetase beta subunit: CT694_20650. Alternatively: Succinyl-CoA + Acetate <=> Acetyl-CoA + Succinate (R10343, EC 2.8.3.18). Catalysed by succinyl-CoA:acetate CoA-transferase: CT694_09975.
(8) Succinate <=> Fumarate. Quinone + Succinate <=> Hydroquinone + Fumarate (R02164, EC 1.3.5.1). Catalysed by succinate dehydrogenase flavoprotein subunit: CT694_24155; succinate dehydrogenase iron-sulfur subunit: CT694_24150; succinate dehydrogenase cytochrome b subunit: CT694_24160.
(9) Fumarate <=> (S)-Malate. (S)-Malate <=> Fumarate + H2O (R01082, EC 4.2.1.2). Catalysed by fumarate hydratase, class I: CT694_02500; fumarate hydratase, class II: fumC (CT694_09445).
(10) (S)-Malate <=> Oxaloacetate. (S)-Malate + NAD+ <=> Oxaloacetate + NADH + H+ (R00342, EC 1.1.1.37). Catalysed by malate dehydrogenase: mdh (CT694_24530). Alternatively: (S)-Malate + Quinone <=> Oxaloacetate + Hydroquinone (R00361, EC 1.1.5.4). Catalysed by malate dehydrogenase (quinone): CT694_15880.

Reaction sequence 3 (genes listed for only part of it):
(1) GTP <=> Formamidopyrimidine nucleoside triphosphate. GTP + H2O <=> Formamidopyrimidine nucleoside triphosphate (R00428, EC 3.5.4.16). Catalysed by GTP cyclohydrolase IA: folE (CT694_08365), folE (CT694_32690).
(2) Formamidopyrimidine nucleoside triphosphate <=> 2,5-Diaminopyrimidine nucleoside triphosphate. Formamidopyrimidine nucleoside triphosphate + H2O <=> 2,5-Diaminopyrimidine nucleoside triphosphate + Formate (R05046, EC 3.5.4.16). Catalysed by GTP cyclohydrolase IA: folE.
(3) 2,5-Diaminopyrimidine nucleoside triphosphate <=> 2,5-Diamino-6-(5'-triphosphoryl-3',4'-trihydroxy-2'-oxopentyl)-amino-4-oxopyrimidine (R05048, EC 3.5.4.16). Catalysed by GTP cyclohydrolase IA: folE.
(4) 2,5-Diamino-6-(5'-triphosphoryl-3',4'-trihydroxy-2'-oxopentyl)-amino-4-oxopyrimidine <=> 7,8-Dihydroneopterin 3'-triphosphate. 7,8-Dihydroneopterin 3'-triphosphate + H2O <=> 2,5-Diamino-6-(5'-triphosphoryl-3',4'-trihydroxy-2'-oxopentyl)-amino-4-oxopyrimidine (R04639, EC 3.5.4.16). Catalysed by GTP cyclohydrolase IA: folE.
(5) 7,8-Dihydroneopterin 3'-triphosphate <=> Dihydroneopterin phosphate. 7,8-Dihydroneopterin 3'-triphosphate + H2O <=> Dihydroneopterin phosphate + Diphosphate (R04638, EC 3.6.1.67). Catalysed by dihydroneopterin triphosphate diphosphatase: CT694_14500.
(6) Dihydroneopterin phosphate <=> 7,8-Dihydroneopterin. Reaction R04621. No gene is listed for this step.
* Alternative to steps 5-6: 7,8-Dihydroneopterin 3'-triphosphate <=> 7,8-Dihydroneopterin. 7,8-Dihydroneopterin 3'-triphosphate + 3 H2O <=> 7,8-Dihydroneopterin + 3 Orthophosphate (R04620, EC 3.1.3.1). Catalysed by alkaline phosphatase: CT694_16020, CT694_23355.
(7) 7,8-Dihydroneopterin <=> 6-(Hydroxymethyl)-7,8-dihydropterin. 7,8-Dihydroneopterin <=> Glycolaldehyde + 6-(Hydroxymethyl)-7,8-dihydropterin (R03504, EC 4.1.2.25). Catalysed by 7,8-dihydroneopterin aldolase/epimerase/oxygenase: folB (CT694_00420).
(8) 6-(Hydroxymethyl)-7,8-dihydropterin <=> 6-Hydroxymethyl-7,8-dihydropterin diphosphate. ATP + 6-(Hydroxymethyl)-7,8-dihydropterin <=> AMP + 6-Hydroxymethyl-7,8-dihydropterin diphosphate (R03503, EC 2.7.6.3). Catalysed by 2-amino-4-hydroxy-6-hydroxymethyldihydropteridine diphosphokinase: folK (CT694_00425).
(9) From the product of step 7: 6-(Hydroxymethyl)-7,8-dihydropterin <=> Dihydropteroate. 6-(Hydroxymethyl)-7,8-dihydropterin + 4-Aminobenzoate <=> Dihydropteroate + H2O (R03066, EC 2.5.1.15). Catalysed by dihydropteroate synthase: folP (CT694_00415).
(10) From the product of step 8: 6-Hydroxymethyl-7,8-dihydropterin diphosphate <=> Dihydropteroate. 6-Hydroxymethyl-7,8-dihydropterin diphosphate + 4-Aminobenzoate <=> Diphosphate + Dihydropteroate (R03067, EC 2.5.1.15). Catalysed by dihydropteroate synthase: folP.
(11) Dihydropteroate <=> Dihydrofolate. ATP + Dihydropteroate + L-Glutamate <=> ADP + Orthophosphate + Dihydrofolate (R02237, EC 6.3.2.12, 6.3.2.17). Catalysed by dihydrofolate synthase / folylpolyglutamate synthase: CT694_23900.
(12) Dihydrofolate <=> Tetrahydrofolate. Tetrahydrofolate + NAD+ <=> Dihydrofolate + NADH + H+ (R00936, EC 1.5.1.3). Catalysed by dihydrofolate reductase: CT694_11890. Alternatively: Tetrahydrofolate + NADP+ <=> Dihydrofolate + NADPH + H+ (R00939, EC 1.5.1.3). Catalysed by dihydrofolate reductase: CT694_11890.

Reaction sequence 4:
(1) beta-D-Glucose 6-phosphate <=> D-Glucono-1,5-lactone 6-phosphate. beta-D-Glucose 6-phosphate + NADP+ <=> D-Glucono-1,5-lactone 6-phosphate + NADPH + H+ (R02736, EC 1.1.1.363, 1.1.1.49). Catalysed by glucose-6-phosphate 1-dehydrogenase: CT694_17910. Alternatively: beta-D-Glucose 6-phosphate + NAD+ <=> D-Glucono-1,5-lactone 6-phosphate + NADH + H+ (R10907, EC 1.1.1.363). Catalysed by glucose-6-phosphate 1-dehydrogenase: CT694_17910.
(2) D-Glucono-1,5-lactone 6-phosphate <=> 6-Phospho-D-gluconate. D-Glucono-1,5-lactone 6-phosphate + H2O <=> 6-Phospho-D-gluconate (R02035, EC 3.1.1.31). Catalysed by 6-phosphogluconolactonase: CT694_17890.
(3) 6-Phospho-D-gluconate <=> D-Ribulose 5-phosphate. 6-Phospho-D-gluconate + NADP+ <=> D-Ribulose 5-phosphate + CO2 + NADPH + H+ (R01528, EC 1.1.1.44). Catalysed by 6-phosphogluconate dehydrogenase: gnd (CT694_12065), gnd (CT694_17905). Alternatively: 6-Phospho-D-gluconate + NAD+ <=> D-Ribulose 5-phosphate + CO2 + NADH + H+ (R10221, EC 1.1.1.343). Catalysed by 6-phosphogluconate dehydrogenase: gnd.
(4) D-Ribulose 5-phosphate <=> D-Xylulose 5-phosphate (R01529, EC 5.1.3.1). Catalysed by ribulose-phosphate 3-epimerase: CT694_20775.
(5) From the product of step 3: D-Ribulose 5-phosphate <=> D-Ribose 5-phosphate. D-Ribose 5-phosphate <=> D-Ribulose 5-phosphate (R01056, EC 5.3.1.6). Catalysed by ribose 5-phosphate isomerase A: CT694_10335, CT694_14880; ribose 5-phosphate isomerase B: rpiB (CT694_28585).
(6) D-Ribose 5-phosphate + D-Xylulose 5-phosphate <=> Sedoheptulose 7-phosphate + D-Glyceraldehyde 3-phosphate. Sedoheptulose 7-phosphate + D-Glyceraldehyde 3-phosphate <=> D-Ribose 5-phosphate + D-Xylulose 5-phosphate (R01641, EC 2.2.1.1). Catalysed by transketolase: tkt (CT694_19570).
(7) Sedoheptulose 7-phosphate + D-Glyceraldehyde 3-phosphate <=> D-Erythrose 4-phosphate + D-Fructose 6-phosphate (R08575, EC 2.2.1.2). Catalysed by transaldolase: fsa (CT694_03775), fsa (CT694_17900).
(8) D-Erythrose 4-phosphate + D-Xylulose 5-phosphate <=> D-Fructose 6-phosphate + D-Glyceraldehyde 3-phosphate. D-Fructose 6-phosphate + D-Glyceraldehyde 3-phosphate <=> D-Erythrose 4-phosphate + D-Xylulose 5-phosphate (R01067, EC 2.2.1.1). Catalysed by transketolase: tkt.
(9) D-Fructose 6-phosphate <=> alpha-D-Glucose 6-phosphate. alpha-D-Glucose 6-phosphate <=> D-Fructose 6-phosphate (R13199, EC 5.3.1.9). Catalysed by glucose-6-phosphate isomerase: CT694_26215.
(10) alpha-D-Glucose 6-phosphate <=> beta-D-Glucose 6-phosphate (R02739, EC 5.3.1.9). Catalysed by glucose-6-phosphate isomerase: CT694_26215.

Reaction sequence 5:
(1) Pyruvate <=> (S)-2-Acetolactate. (S)-2-Acetolactate + CO2 <=> 2 Pyruvate (R00226, EC 2.2.1.6). Catalysed by acetolactate synthase I/II/III large subunit: CT694_04850, ilvB (CT694_07490), ilvB (CT694_09905); acetolactate synthase I/III small subunit: CT694_07495, CT694_09910.
(2) (S)-2-Acetolactate <=> 3-Hydroxy-3-methyl-2-oxobutanoic acid (R05071, EC 1.1.1.86). Catalysed by ketol-acid reductoisomerase: CT694_07500, CT694_09915.
(3) 3-Hydroxy-3-methyl-2-oxobutanoic acid => (R)-2,3-Dihydroxy-3-methylbutanoate. (R)-2,3-Dihydroxy-3-methylbutanoate + NADP+ <=> 3-Hydroxy-3-methyl-2-oxobutanoic acid + NADPH + H+ (R04440, EC 1.1.1.86). Catalysed by ketol-acid reductoisomerase: CT694_07500, CT694_09915.
* Alternative to steps 2-3: (S)-2-Acetolactate => (R)-2,3-Dihydroxy-3-methylbutanoate. (R)-2,3-Dihydroxy-3-methylbutanoate + NADP+ <=> (S)-2-Acetolactate + NADPH + H+ (R04439, EC 1.1.1.86). Catalysed by ketol-acid reductoisomerase: CT694_07500, CT694_09915.
(4) (R)-2,3-Dihydroxy-3-methylbutanoate <=> 3-Methyl-2-oxobutanoic acid. (R)-2,3-Dihydroxy-3-methylbutanoate <=> 3-Methyl-2-oxobutanoic acid + H2O (R04441, EC 4.2.1.9). Catalysed by dihydroxy-acid dehydratase: ilvD (CT694_09920).
(5) 3-Methyl-2-oxobutanoic acid <=> L-Valine. L-Valine + 2-Oxoglutarate <=> 3-Methyl-2-oxobutanoic acid + L-Glutamate (R01214, EC 2.6.1.42). Catalysed by branched-chain amino acid aminotransferase: CT694_07485, CT694_09900.
(6) New starting compound: 2-Oxobutanoate <=> (S)-2-Aceto-2-hydroxybutanoate. Pyruvate + 2-Oxobutanoate <=> (S)-2-Aceto-2-hydroxybutanoate + CO2 (R08648, EC 2.2.1.6). Catalysed by acetolactate synthase I/II/III large subunit: CT694_04850, ilvB; acetolactate synthase I/III small subunit: CT694_07495, CT694_09910.
(7) (S)-2-Aceto-2-hydroxybutanoate <=> (R)-3-Hydroxy-3-methyl-2-oxopentanoate (R05069, EC 1.1.1.86). Catalysed by ketol-acid reductoisomerase: CT694_07500, CT694_09915.
(8) (R)-3-Hydroxy-3-methyl-2-oxopentanoate => (R)-2,3-Dihydroxy-3-methylpentanoate. (R)-2,3-Dihydroxy-3-methylpentanoate + NADP+ <=> (R)-3-Hydroxy-3-methyl-2-oxopentanoate + NADPH + H+ (R05068, EC 1.1.1.86). Catalysed by ketol-acid reductoisomerase: CT694_07500, CT694_09915.
(9) (R)-2,3-Dihydroxy-3-methylpentanoate <=> (S)-3-Methyl-2-oxopentanoic acid. (R)-2,3-Dihydroxy-3-methylpentanoate <=> (S)-3-Methyl-2-oxopentanoic acid + H2O (R05070, EC 4.2.1.9). Catalysed by dihydroxy-acid dehydratase: ilvD.
(10) (S)-3-Methyl-2-oxopentanoic acid <=> L-Isoleucine. L-Isoleucine + 2-Oxoglutarate <=> (S)-3-Methyl-2-oxopentanoic acid + L-Glutamate (R02199, EC 2.6.1.42). Catalysed by branched-chain amino acid aminotransferase: CT694_07485, CT694_09900.

Reaction sequence 6:
(1) 5-Phospho-alpha-D-ribose 1-diphosphate + L-Glutamine <=> 5-Phosphoribosylamine. 5-Phosphoribosylamine + Diphosphate + L-Glutamate <=> L-Glutamine + 5-Phospho-alpha-D-ribose 1-diphosphate + H2O (R01072, EC 2.4.2.14). Catalysed by amidophosphoribosyltransferase: CT694_01800.
(2) 5-Phosphoribosylamine <=> 5'-Phosphoribosylglycinamide. ATP + 5-Phosphoribosylamine + Glycine <=> ADP + Orthophosphate + 5'-Phosphoribosylglycinamide (R04144, EC 6.3.4.13). Catalysed by phosphoribosylamine---glycine ligase: CT694_01820.
(3) 5'-Phosphoribosylglycinamide <=> 5'-Phosphoribosyl-N-formylglycinamide. 10-Formyltetrahydrofolate + 5'-Phosphoribosylglycinamide <=> Tetrahydrofolate + 5'-Phosphoribosyl-N-formylglycinamide (R04325, EC 2.1.2.2). Catalysed by phosphoribosylglycinamide formyltransferase 1: CT694_01810.
(4) 5'-Phosphoribosyl-N-formylglycinamide <=> 2-(Formamido)-N1-(5'-phosphoribosyl)acetamidine. ATP + 5'-Phosphoribosyl-N-formylglycinamide + L-Glutamine + H2O <=> ADP + Orthophosphate + 2-(Formamido)-N1-(5'-phosphoribosyl)acetamidine + L-Glutamate (R04463, EC 6.3.5.3). Catalysed by phosphoribosylformylglycinamidine synthase subunit PurS: CT694_01785; phosphoribosylformylglycinamidine synthase subunit PurQ / glutaminase: CT694_01790; phosphoribosylformylglycinamidine synthase subunit PurL: CT694_01795.
(5) 2-(Formamido)-N1-(5'-phosphoribosyl)acetamidine <=> Aminoimidazole ribotide. ATP + 2-(Formamido)-N1-(5'-phosphoribosyl)acetamidine <=> ADP + Orthophosphate + Aminoimidazole ribotide (R04208, EC 6.3.3.1). Catalysed by phosphoribosylformylglycinamidine cyclo-ligase: CT694_01805.
(6) Aminoimidazole ribotide <=> 5-Carboxyamino-1-(5-phospho-D-ribosyl)imidazole. ATP + Aminoimidazole ribotide + HCO3- <=> ADP + Orthophosphate + 5-Carboxyamino-1-(5-phospho-D-ribosyl)imidazole (R07404, EC 6.3.4.18). Catalysed by 5-(carboxyamino)imidazole ribonucleotide synthase: CT694_01770.
(7) 5-Carboxyamino-1-(5-phospho-D-ribosyl)imidazole <=> 1-(5-Phospho-D-ribosyl)-5-amino-4-imidazolecarboxylate (R07405, EC 5.4.99.18). Catalysed by 5-(carboxyamino)imidazole ribonucleotide mutase: purE (CT694_01765).
(8) 1-(5-Phospho-D-ribosyl)-5-amino-4-imidazolecarboxylate <=> 1-(5'-Phosphoribosyl)-5-amino-4-(N-succinocarboxamide)-imidazole. ATP + 1-(5-Phospho-D-ribosyl)-5-amino-4-imidazolecarboxylate + L-Aspartate <=> ADP + Orthophosphate + 1-(5'-Phosphoribosyl)-5-amino-4-(N-succinocarboxamide)-imidazole (R04591, EC 6.3.2.6). Catalysed by phosphoribosylaminoimidazole-succinocarboxamide synthase: CT694_01780.
(9) 1-(5'-Phosphoribosyl)-5-amino-4-(N-succinocarboxamide)-imidazole <=> 1-(5'-Phosphoribosyl)-5-amino-4-imidazolecarboxamide. 1-(5'-Phosphoribosyl)-5-amino-4-(N-succinocarboxamide)-imidazole <=> Fumarate + 1-(5'-Phosphoribosyl)-5-amino-4-imidazolecarboxamide (R04559, EC 4.3.2.2). Catalysed by adenylosuccinate lyase: CT694_01775.
(10) 1-(5'-Phosphoribosyl)-5-amino-4-imidazolecarboxamide <=> 1-(5'-Phosphoribosyl)-5-formamido-4-imidazolecarboxamide. 10-Formyltetrahydrofolate + 1-(5'-Phosphoribosyl)-5-amino-4-imidazolecarboxamide <=> Tetrahydrofolate + 1-(5'-Phosphoribosyl)-5-formamido-4-imidazolecarboxamide (R04560, EC 2.1.2.3). Catalysed by phosphoribosylaminoimidazolecarboxamide formyltransferase / IMP cyclohydrolase: purH (CT694_01815).
(11) 1-(5'-Phosphoribosyl)-5-formamido-4-imidazolecarboxamide <=> IMP. IMP + H2O <=> 1-(5'-Phosphoribosyl)-5-formamido-4-imidazolecarboxamide (R01127, EC 3.5.4.10). Catalysed by phosphoribosylaminoimidazolecarboxamide formyltransferase / IMP cyclohydrolase: purH.

Reaction sequence 7:
(1) L-Methionine <=> S-Adenosyl-L-methionine. Orthophosphate + Diphosphate + S-Adenosyl-L-methionine <=> ATP + L-Methionine + H2O (R00177, EC 2.5.1.6). Catalysed by S-adenosylmethionine synthetase: CT694_25490.
(2) S-Adenosyl-L-methionine <=> S-Adenosylmethioninamine. S-Adenosyl-L-methionine + H+ <=> S-Adenosylmethioninamine + CO2 (R00178, EC 4.1.1.50). Catalysed by S-adenosylmethionine decarboxylase: CT694_24470, CT694_28040.
(3) S-Adenosylmethioninamine <=> 5'-Methylthioadenosine. S-Adenosylmethioninamine + Putrescine <=> 5'-Methylthioadenosine + Spermidine (R01920, EC 2.5.1.16). Catalysed by spermidine synthase: speE (CT694_28035), CT694_28865.
(4) 5'-Methylthioadenosine <=> 5-Methylthio-D-ribose. 5'-Methylthioadenosine + H2O <=> Adenine + 5-Methylthio-D-ribose (R01401, EC 3.2.2.9). Catalysed by adenosylhomocysteine nucleosidase: mtnN (CT694_13450), CT694_15270, CT694_17590, CT694_23495.
(5) 5-Methylthio-D-ribose <=> S-Methyl-5-thio-D-ribose 1-phosphate. ATP + 5-Methylthio-D-ribose <=> ADP + S-Methyl-5-thio-D-ribose 1-phosphate (R04143, EC 2.7.1.100). Catalysed by 5-methylthioribose kinase: CT694_02070, CT694_21705.
* Alternative to steps 4-5: 5'-Methylthioadenosine <=> S-Methyl-5-thio-D-ribose 1-phosphate. 5'-Methylthioadenosine + Orthophosphate <=> Adenine + S-Methyl-5-thio-D-ribose 1-phosphate (R01402, EC 2.4.2.28). Catalysed by purine-nucleoside/S-methyl-5'-thioadenosine phosphorylase / adenosine deaminase: CT694_20985.
(6) S-Methyl-5-thio-D-ribose 1-phosphate <=> S-Methyl-5-thio-D-ribulose 1-phosphate (R04420, EC 5.3.1.23). Catalysed by methylthioribose-1-phosphate isomerase: mtnA (CT694_02075), mtnA (CT694_21700).
(7) S-Methyl-5-thio-D-ribulose 1-phosphate <=> 2,3-Diketo-5-methylthiopentyl-1-phosphate. S-Methyl-5-thio-D-ribulose 1-phosphate <=> 2,3-Diketo-5-methylthiopentyl-1-phosphate + H2O (R07392, EC 4.2.1.109). Catalysed by methylthioribulose-1-phosphate dehydratase: CT694_07145, mtnB (CT694_21730).
(8) 2,3-Diketo-5-methylthiopentyl-1-phosphate <=> 2-Hydroxy-3-keto-5-methylthiopentenyl-1-phosphate (R07393, EC 5.3.2.5). Catalysed by 2,3-diketo-5-methylthiopentyl-1-phosphate enolase: mtnW (CT694_21720).
(9) 2-Hydroxy-3-keto-5-methylthiopentenyl-1-phosphate <=> 1,2-Dihydroxy-5-(methylthio)pent-1-en-3-one. 2-Hydroxy-3-keto-5-methylthiopentenyl-1-phosphate + H2O <=> 1,2-Dihydroxy-5-(methylthio)pent-1-en-3-one + Orthophosphate (R07394, EC 3.1.3.87). Catalysed by 2-hydroxy-3-keto-5-methylthiopentenyl-1-phosphate phosphatase: CT694_21725.
(10) 1,2-Dihydroxy-5-(methylthio)pent-1-en-3-one <=> 4-Methylthio-2-oxobutanoic acid. 1,2-Dihydroxy-5-(methylthio)pent-1-en-3-one + Oxygen <=> 4-Methylthio-2-oxobutanoic acid + Formate (R07364, EC 1.13.11.54). Catalysed by 1,2-dihydroxy-3-keto-5-methylthiopentene dioxygenase: CT694_21735.
(11) 4-Methylthio-2-oxobutanoic acid => L-Methionine. L-Glutamine + 4-Methylthio-2-oxobutanoic acid <=> 2-Oxoglutaramate + L-Methionine (R12507, EC 2.6.1.117). Catalysed by L-glutamine---4-(methylsulfanyl)-2-oxobutanoate aminotransferase: CT694_21715.

Reaction sequence 8:
(1) alpha-D-Glucose <=> alpha-D-Glucose 6-phosphate. ATP + alpha-D-Glucose <=> ADP + alpha-D-Glucose 6-phosphate (R01786, EC 2.7.1.2). Catalysed by glucokinase: CT694_09765, CT694_22935.
(2) alpha-D-Glucose 6-phosphate <=> D-Fructose 6-phosphate. Reaction R13199 (CT694_26215), as in step 9 of reaction sequence 4.
(3) D-Fructose 6-phosphate <=> D-Fructose 1,6-bisphosphate. ATP + D-Fructose 6-phosphate <=> ADP + D-Fructose 1,6-bisphosphate (R00756, EC 2.7.1.11). Catalysed by 6-phosphofructokinase 1: pfkA (CT694_24570).
(4) D-Fructose 1,6-bisphosphate <=> Glycerone phosphate + D-Glyceraldehyde 3-phosphate (R01068, EC 4.1.2.13). Catalysed by fructose-bisphosphate aldolase, class II: fba (CT694_28680).
(5) Glycerone phosphate <=> D-Glyceraldehyde 3-phosphate. D-Glyceraldehyde 3-phosphate <=> Glycerone phosphate (R01015, EC 5.3.1.1). Catalysed by triosephosphate isomerase (TIM): CT694_27635.
(6) D-Glyceraldehyde 3-phosphate <=> 3-Phospho-D-glyceroyl phosphate. D-Glyceraldehyde 3-phosphate + Orthophosphate + NAD+ <=> 3-Phospho-D-glyceroyl phosphate + NADH + H+ (R01061, EC 1.2.1.12, 1.2.1.59). Catalysed by glyceraldehyde 3-phosphate dehydrogenase (phosphorylating): gap (CT694_27645); glyceraldehyde-3-phosphate dehydrogenase (NAD(P)+) (phosphorylating): CT694_24480. Alternatively: D-Glyceraldehyde 3-phosphate + Orthophosphate + NADP+ <=> 3-Phospho-D-glyceroyl phosphate + NADPH + H+ (R01063, EC 1.2.1.59). Catalysed by glyceraldehyde-3-phosphate dehydrogenase (NAD(P)+) (phosphorylating): CT694_24480.

This pathway is Metabolic pathways - Bacillus wiedmannii.
KEGG pathway bwd01100
Class: Pathway map
